AGORA2 Escherichia coli 2850750: genome-scale metabolic model of Escherichia coli 2850750 (version 2.01)
AGORA2 reconstructs the metabolism of human-associated microbes: drafts from KBase/ModelSEED refined with the DEMETER pipeline (Heinken et al. 2023, PMID 36658342).

The model has 3624 reactions, 3142 metabolites and 1399 genes. Metabolites by compartment: cytosol 2016, extracellular space 563, periplasm 563.

Subsystems (reactions, genes):
- Transport, periplasmatic: 1158, 0
- Exchange/demand reaction: 584, 116
- Glycerophospholipid metabolism: 204, 72
- Drug metabolism: 185, 4
- Fatty acid synthesis: 132, 14
- Nucleotide interconversion: 86, 74
- Arginine and proline metabolism: 44, 67
- Cell wall biosynthesis: 39, 37
- Reactions with no subsystem: 39, 19
- Glycolysis/gluconeogenesis: 38, 66
- Xenobiotics metabolism: 36, 41
- Phenylalanine metabolism: 35, 43
- Valine, leucine, and isoleucine metabolism: 34, 40
- Pyruvate metabolism: 34, 68
- Pentose phosphate pathway: 31, 39
- Lipopolysaccharide biosynthesis: 31, 33
- Pentose and glucuronate interconversions: 29, 47
- Methionine and cysteine metabolism: 29, 38
- Folate metabolism: 29, 37
- Fructose and mannose metabolism: 29, 49
- Ubiquinone and other terpenoid-quinone biosynthesis: 28, 17
- Citric acid cycle: 26, 41
- Starch and sucrose metabolism: 25, 30
- Glycine, serine, alanine, and threonine metabolism: 24, 41
- Flavonoid, isoflavonoid, and polyphenol metabolism: 24, 22
- Pyrimidine synthesis: 23, 21
- NAD metabolism: 22, 26
- Glyoxylate and dicarboxylate metabolism: 21, 43
- Fatty acid oxidation: 21, 21
- Vitamin B12 metabolism: 21, 13
- Lysine metabolism: 20, 22
- Aminosugar metabolism: 20, 31
- Terpenoid backbone biosynthesis: 20, 16
- Tyrosine metabolism: 19, 32
- Biotin metabolism: 19, 12
- Tryptophan metabolism: 18, 26
- Peptide metabolism: 18, 9
- Propanoate metabolism: 17, 34
- Purine catabolism: 17, 23
- Pyrimidine catabolism: 16, 20
- Miscellaneous: 16, 30
- Vitamin B2 metabolism: 16, 19
- Histidine metabolism: 16, 18
- Vitamin B6 metabolism: 15, 19
- Thiamine metabolism: 15, 23
- Galactose metabolism: 15, 20
- CoA synthesis: 13, 11
- Glutamate metabolism: 13, 23
- Purine synthesis: 13, 16
- Sphingolipid metabolism: 13, 8
- Glutathione metabolism: 12, 22
- Sulfur metabolism: 12, 18
- Alanine and aspartate metabolism: 12, 21
- Butanoate metabolism: 10, 9
- Urea cycle: 9, 19
- Heme synthesis: 9, 10
- Inositol phosphate metabolism: 9, 8
- Ascorbate and aldarate metabolism: 8, 12
- Beta-alanine metabolism: 8, 20
- N-glycan degradation: 8, 7
- Nitrogen metabolism: 7, 6
- Aminobenzoate degradation: 6, 7
- Bile acid metabolism: 6, 2
- Plant polysaccharide degradation: 6, 5
- Nucleotide sugar metabolism: 6, 15
- Others: 6, 8
- Vitamin A metabolism: 6, 13
- Methane metabolism: 5, 7
- O-glycan degradation: 5, 2
- Unassigned: 5, 8
- Nucleotide salvage pathway: 4, 6
- Phenylpropanoid biosynthesis: 4, 2
- Cholesterol metabolism: 4, 3
- Squalene and cholesterol synthesis: 4, 7
- Geraniol degradation: 4, 9
- Zeatin biosynthesis: 3, 4
- Fluorobenzoate degradation: 3, 1
- Benzoate degradation: 3, 2
- Tetrahydrobiopterin metabolism: 3, 2
- Fatty acid biosynthesis: 3, 2
- ROS detoxification: 3, 11
- Toluene degradation: 2, 3
- Atrazine degradation: 2, 2
- Steroid metabolism: 2, 4
- Biosynthesis of siderophore group nonribosomal peptides: 2, 2
- Primary amine metabolism: 2, 2
- Diterpenoid biosynthesis: 2, 1
- tRNA Charging: 2, 3
- Bile acid synthesis: 2, 9
- Taurine and hypotaurine metabolism: 2, 6
- Histone phosphorylation: 2, 5
- Limonene and pinene degradation: 2, 3
- Naphthalene degradation: 2, 2
- CoA catabolism: 2, 3
- Carbon fixation pathways in prokaryotes: 1, 4
- Glycine, serine and threonine metabolism: 1, 1
- Transport, extracellular: 1, 0
- C5-branched dibasic acid metabolism: 1, 2
- Nicotine degradation: 1, 1
- Heparan sulfate degradation: 1, 2
- Glycosphingolipid metabolism: 1, 1
- Arachidonic acid metabolism: 1, 2
- D-Arginine and D-ornithine metabolism: 1, 2
- Cyanoamino acid metabolism: 1, 4
- Oxidative phosphorylation: 1, 2
- Lipoate metabolism: 1, 2
- Carbon fixation in photosynthetic organisms: 1, 1
- Isoquinoline alkaloid biosynthesis: 1, 1
- Selenoamino acid metabolism: 1, 3